target_model_Cluster24_nrps (kaist-sbml/gem): Purine metabolism
Organism: an organism or community that the file does not name
18 reactions and 24 genes.

- Diphosphate <-> dATP + DNA in the cytoplasm. Deoxyadenosine 5'-triphosphate:DNA deoxynucleotidyltransferase (DNA-directed), encoded by SVEN_RS18910 or SVEN_RS16335 or SVEN_RS16280 or SVEN_RS29290 or SVEN_RS06635 or SVEN_RS04675 or SVEN_RS11520 or SVEN_RS06640 or SVEN_RS08430 or SVEN_RS07225 or SVEN_RS05520 or SVEN_RS18065 or SVEN_RS25875 or SVEN_RS08015.
- Reduced thioredoxin + ATP <-> Oxidized thioredoxin + H2O + dATP in the cytoplasm. 2'-Deoxyadenosine 5'-triphosphate:oxydized-thioredoxin 2'-oxidoreductase, encoded by SVEN_RS15050.
- GTP + Reduced thioredoxin <-> dGTP + Oxidized thioredoxin + H2O in the cytoplasm. 2'-Deoxyguanosine 5'-triphosphate:oxydized-thioredoxin 2'-oxidoreductase, encoded by SVEN_RS15050.
- Diphosphate <-> dGTP + DNA in the cytoplasm. Deoxyguanosine 5'-triphosphate:DNA deoxynucleotidyltransferase (DNA-directed), encoded by SVEN_RS18910 or SVEN_RS16335 or SVEN_RS16280 or SVEN_RS29290 or SVEN_RS06635 or SVEN_RS04675 or SVEN_RS11520 or SVEN_RS06640 or SVEN_RS08430 or SVEN_RS07225 or SVEN_RS05520 or SVEN_RS18065 or SVEN_RS25875 or SVEN_RS08015.
- Phosphate <-> GDP + RNA in the cytoplasm. polyribonucleotide:phosphate guanylyltransferase, encoded by SVEN_RS26730.
- Diphosphate <-> RNA + ATP in the cytoplasm. ATP:polynucleotide adenylyltransferase;, encoded by SVEN_RS21575 or SVEN_RS21570 or SVEN_RS21885 or SVEN_RS05240.
- Phosphate <-> ADP + RNA in the cytoplasm. polyribonucleotide:phosphate adenylyltransferase, encoded by SVEN_RS26730.
- Diphosphate <-> GTP + RNA in the cytoplasm. GTP:RNA guanylyltransferase (DNA-directed);, encoded by SVEN_RS21575 or SVEN_RS21570 or SVEN_RS21885 or SVEN_RS05240.
- 3',5'-Cyclic GMP + Diphosphate <-> GTP in the cytoplasm. GTP diphosphate-lyase (cyclizing; 3',5'-cyclic-GMP-forming), encoded by SVEN_RS17925.
- dAMP + H2O <-> Phosphate + Deoxyadenosine in the cytoplasm. 2'-deoxyadenosine 5'-monophosphate phosphohydrolase, encoded by SVEN_RS30080.
- H+ + ADP + dAMP <-> ATP + Deoxyadenosine in the cytoplasm. ATP:deoxyadenosine 5'-phosphotransferase, encoded by SVEN_RS02795.
- Adenosine + Phosphate <-> H2O + AMP in the cytoplasm. adenosine 5'-monophosphate phosphohydrolase, encoded by SVEN_RS30080.
- dGMP + H2O <-> Phosphate + Deoxyguanosine in the cytoplasm. 2'-deoxyguanosine 5'-monophosphate phosphohydrolase, encoded by SVEN_RS30080.
- ATP <-> Diphosphate + cAMP in the cytoplasm. ATP diphosphate-lyase (cyclizing; 3',5'-cyclic-AMP-forming), encoded by SVEN_RS17925.
- Xanthosine 5'-phosphate + H2O <-> Xanthosine + Phosphate in the cytoplasm. xanthosine 5'-phosphate phosphohydrolase, encoded by SVEN_RS30080.
- H2O + O2 + Urate + H+ <-> 5-Hydroxyisourate + Hydrogen peroxide in the cytoplasm. urate:oxygen oxidoreductase, encoded by SVEN_RS30215.
- Inosine + Phosphate <-> IMP + H2O in the cytoplasm. inosine 5'-monophosphate phosphohydrolase, encoded by SVEN_RS30080.
- Guanosine + Phosphate <-> GMP + H2O in the cytoplasm. guanosine 5'-monophosphate phosphohydrolase, encoded by SVEN_RS30080.